BPE_RA8 (Devlin-Moyer/macaw), a genome-scale metabolic model of an organism or community that the file does not name: subsystems with one or two reactions (part 4 of 5)

3,8-divinyl-chlorophyllide a biosynthesis III (aerobic, light independent)
1. uroporphyrinogen decarboxylase;uroporphyrinogen-III decarboxylase;uroporphyrinogen III decarboxylase, EC 4.1.1.37
   4 H+ + uroporphyrinogen-III → 4 CO2 + coproporphyrinogen III  (system)
   Genes: BP3291
2. coproporphyrinogen III oxidase;coproporphyrinogen-III oxidase, EC 1.3.3.3
   coproporphyrinogen III + oxygen + 2 H+ → 2 CO2 + protoporphyrinogen IX + 2 H2O  (system)
   Genes: BP2310

3,8-divinyl-chlorophyllide a biosynthesis II (anaerobic)
1. uroporphyrinogen decarboxylase;uroporphyrinogen-III decarboxylase;uroporphyrinogen III decarboxylase, EC 4.1.1.37
   4 H+ + uroporphyrinogen-III → 4 CO2 + coproporphyrinogen III  (system)
   Genes: BP3291
2. coproporphyrinogen III dehydrogenase;coproporphyrinogen dehydrogenase, EC 1.3.98.3
   coproporphyrinogen III + 2 S-adenosyl-L-methionine → 2 CO2 + 2 5'-deoxyadenosine + 2 L-methionine + protoporphyrinogen IX  (system)
   Genes: BP1595

methanogenesis from acetate
1. acetate kinase, EC 2.7.2.1
   acetate + ATP ⇌ acetyl phosphate + ADP  (system)
   Genes: BP0702 or BP1003

pyruvate fermentation to acetate IV
1. acetate kinase, EC 2.7.2.1
   acetate + ATP ⇌ acetyl phosphate + ADP  (system)
   Genes: BP0702 or BP1003

acetate formation from acetyl-CoA I
1. acetate kinase, EC 2.7.2.1
   acetate + ATP ⇌ acetyl phosphate + ADP  (system)
   Genes: BP0702 or BP1003

acetylene degradation
1. acetate kinase, EC 2.7.2.1
   acetate + ATP ⇌ acetyl phosphate + ADP  (system)
   Genes: BP0702 or BP1003
2. alcohol dehydrogenase;ethanol dehydrogenase;NAD-dependent alcohol dehydrogenase;ethanol:NAD+ oxidoreductase, EC 1.1.1.1
   ethanol + NAD+ ⇌ acetaldehyde + NADH + H+  (system)
   Genes: BP2601

nicotinate degradation II
1. maleamate amidohydrolase, EC 3.5.1.107
   maleamate + H2O → ammonium + maleate  (system)
   Genes: BP0582 or BP1958
2. maleate isomerase;maleate cis-trans isomerase, EC 5.2.1.1
   maleate ⇌ fumarate  (system)
   Genes: BP0579 or BP1955

glutaminyl-tRNAgln biosynthesis via transamidation
1. glutamyl-tRNA(Gln) amidotransferase;glutamyl-tRNAGln amidotransferase;aspartyl-tRNAAsn amidotransferase, EC 6.3.5.7
   ATP + L-glutamine + L-glutamyl-tRNAGln + H2O → ADP + Charged-GLN-tRNAs + L-glutamate + H+ + phosphate  (system)
   Genes: BP0130 or BP0371 or BP0372 or BP0487 or BP1827 or BP3321 or BP3426 or BP3713

aromatic biogenic amine degradation (bacteria)
1. dopamine oxidase, EC 1.4.3.4
   dopamine + oxygen + H2O → 3,4-dihydroxyphenylacetaldehyde + ammonium + hydrogen peroxide  (system)
   Genes: BP0755
2. tyramine oxidase, EC 1.4.3.4
   oxygen + tyramine + H2O → ammonium + hydrogen peroxide + (4-hydroxyphenyl)acetaldehyde  (system)
   Genes: BP0755
   Evidence: PMID 11729263, 7765483

dopamine degradation
1. dopamine oxidase, EC 1.4.3.4
   dopamine + oxygen + H2O → 3,4-dihydroxyphenylacetaldehyde + ammonium + hydrogen peroxide  (system)
   Genes: BP0755

glycine cleavage
1. glycine decarboxylase;glycine dehydrogenase, EC 1.4.4.2
   glycine + PROTEIN-LIPOYLLYSINE + H+ ⇌ AMINOMETHYLDIHYDROLIPOYL-GCVH + CO2  (system)
   Genes: BP0197
2. aminomethyltransferase, EC 2.1.2.10
   AMINOMETHYLDIHYDROLIPOYL-GCVH + H4PteGlun ⇌ ammonium + DIHYDROLIPOYL-GCVH + (-)CH2H4folate  (system)
   Genes: BP0195

superpathway of fatty acid biosynthesis initiation (E. coli)
1. acetoacetyl-[acp] synthase;;3-oxoacyl-[acyl-carrier-protein] synthase, EC 2.3.1.179, 2.3.1.41, 2.3.1.85, 2.3.1.86
   Acetyl-ACP + Malonyl-acyl-carrierprotein- + H+ → Acyl carrier protein + Acetoacetyl-ACP + CO2  (system)
   Genes: BP0417 or BP0534 or BP1782 or BP2439
2. [acyl-carrier-protein] S-acetyltransferase;acetyl CoA:ACP transacylase;acetyl-CoA:ACP transacylase, EC 2.3.1.86, 2.3.1.85, 2.3.1.38
   acetyl-CoA + Acyl carrier protein ⇌ Acetyl-ACP + CoA  (system)
   Genes: BP2443

fatty acid biosynthesis initiation II
1. acetoacetyl-[acp] synthase;;3-oxoacyl-[acyl-carrier-protein] synthase, EC 2.3.1.179, 2.3.1.41, 2.3.1.85, 2.3.1.86
   Acetyl-ACP + Malonyl-acyl-carrierprotein- + H+ → Acyl carrier protein + Acetoacetyl-ACP + CO2  (system)
   Genes: BP0417 or BP0534 or BP1782 or BP2439
2. [acyl-carrier-protein] S-acetyltransferase;acetyl CoA:ACP transacylase;acetyl-CoA:ACP transacylase, EC 2.3.1.86, 2.3.1.85, 2.3.1.38
   acetyl-CoA + Acyl carrier protein ⇌ Acetyl-ACP + CoA  (system)
   Genes: BP2443

fatty acid biosynthesis initiation III
1. acetoacetyl-[acp] synthase;;3-oxoacyl-[acyl-carrier-protein] synthase, EC 2.3.1.179, 2.3.1.41, 2.3.1.85, 2.3.1.86
   Acetyl-ACP + Malonyl-acyl-carrierprotein- + H+ → Acyl carrier protein + Acetoacetyl-ACP + CO2  (system)
   Genes: BP0417 or BP0534 or BP1782 or BP2439

poly(3-O-beta-D-glucopyranosyl-N-acetylgalactosamine 1-phosphate) wall teichoic acid biosynthesis
1. UDP-N-acetylglucosaminemdashundecaprenyl-phosphate N-acetylglucosaminephosphotransferase;undecaprenyl-phosphate N-acetylglucosaminyl 1-phosphate transferase, EC 2.7.8.33
   di-trans,octa-cis-undecaprenyl phosphate + UDP-N-acetyl-alpha-D-glucosamine → N-acetyl-alpha-D-glucosaminyldiphospho-ditrans,octacis-undecaprenol + UMP  (system)
   Genes: BP3151

beta-D-galactosaminyl-(1rarr3)-N-acetyl-alpha-D-galactosamine biosynthesis
1. UDP-N-acetylglucosaminemdashundecaprenyl-phosphate N-acetylglucosaminephosphotransferase;undecaprenyl-phosphate N-acetylglucosaminyl 1-phosphate transferase, EC 2.7.8.33
   di-trans,octa-cis-undecaprenyl phosphate + UDP-N-acetyl-alpha-D-glucosamine → N-acetyl-alpha-D-glucosaminyldiphospho-ditrans,octacis-undecaprenol + UMP  (system)
   Genes: BP3151

Escherichia coli serotype O86 O-antigen biosynthesis
1. UDP-N-acetylglucosaminemdashundecaprenyl-phosphate N-acetylglucosaminephosphotransferase;undecaprenyl-phosphate N-acetylglucosaminyl 1-phosphate transferase, EC 2.7.8.33
   di-trans,octa-cis-undecaprenyl phosphate + UDP-N-acetyl-alpha-D-glucosamine → N-acetyl-alpha-D-glucosaminyldiphospho-ditrans,octacis-undecaprenol + UMP  (system)
   Genes: BP3151

enterobacterial common antigen biosynthesis
1. UDP-N-acetylglucosaminemdashundecaprenyl-phosphate N-acetylglucosaminephosphotransferase;undecaprenyl-phosphate N-acetylglucosaminyl 1-phosphate transferase, EC 2.7.8.33
   di-trans,octa-cis-undecaprenyl phosphate + UDP-N-acetyl-alpha-D-glucosamine → N-acetyl-alpha-D-glucosaminyldiphospho-ditrans,octacis-undecaprenol + UMP  (system)
   Genes: BP3151

L-lysine degradation X
1. succinyl-CoA-glutarate CoA-transferase, EC 2.8.3.13
   glutarate + succinyl-CoA → glutaryl-CoA + succinate  (system)
   Genes: BP0416 or BP1305 or BP3709
   Evidence: PMID 1610380

L-lysine degradation IV
1. succinyl-CoA-glutarate CoA-transferase, EC 2.8.3.13
   glutarate + succinyl-CoA → glutaryl-CoA + succinate  (system)
   Genes: BP0416 or BP1305 or BP3709
   Evidence: PMID 1610380

pyruvate fermentation to (R)-acetoin I
1. alpha-acetolactate synthase;(S)-2-acetolactate synthase;pyruvate:pyruvate acetaldehydetransferase (decarboxylating), EC 2.2.1.6
   H+ + 2 pyruvate → (S)-2-acetolactate + CO2  (system)
   Genes: BP0467 or BP0773 or BP0784 or BP0789 or BP0790 or BP0860 or BP1538 or BP1860 or BP3453

pyruvate fermentation to  (R)-acetoin II
1. alpha-acetolactate synthase;(S)-2-acetolactate synthase;pyruvate:pyruvate acetaldehydetransferase (decarboxylating), EC 2.2.1.6
   H+ + 2 pyruvate → (S)-2-acetolactate + CO2  (system)
   Genes: BP0467 or BP0773 or BP0784 or BP0789 or BP0790 or BP0860 or BP1538 or BP1860 or BP3453

pentachlorophenol degradation
1. tetrachlorobenzoquinone reductase, EC 1.1.1.404
   2,3,5,6-tetrachloro-1,4-benzoquinone + NADH → NAD+ + H+ + 2,3,5,6-tetrachlorohydroquinone  (system)
   Genes: BP3712
   Evidence: PMID 1512208

5-hydroxymethylfurfural degradation
1. 2,5-furan decarboxylase
   furan-2,5-dicarboxylate + H+ → 2-furoate + CO2  (system)
   Genes: BP0681
2. furoyl-CoA dehydrogenase, EC 1.3.99.8
   an oxidized electron carrier + 2-furoyl-CoA + H2O → A(H2) + S-(5-hydroxy-2-furoyl)-CoA  (system)
   Genes: BP0684A

leucine degradation IV
1. leucine transaminase;L-leucine:2-oxoglutarate aminotransferas;L-leucine:2-oxoglutarate aminotransferase;leucine aminotransferase, EC 2.6.1.6, 2.6.1.42
   2-oxoglutarate + L-leucine ⇌ 4-methyl-2-oxopentanoate + L-glutamate  (system)
   Genes: BP0103 or BP0769 or BP2858 or BP3398 or BP3571

L-leucine degradation III
1. leucine transaminase;L-leucine:2-oxoglutarate aminotransferas;L-leucine:2-oxoglutarate aminotransferase;leucine aminotransferase, EC 2.6.1.6, 2.6.1.42
   2-oxoglutarate + L-leucine ⇌ 4-methyl-2-oxopentanoate + L-glutamate  (system)
   Genes: BP0103 or BP0769 or BP2858 or BP3398 or BP3571

jasmonoyl-L-isoleucine inactivation
1. jasmonoyl-L-isoleucine hydrolase;12-hydroxyjasmonoyl-L-isoleucine hydrolase, EC 3.5.1.127
   (+)-7-epi-12-hydroxyjasmonoyl-L-isoleucine + H2O → cis-tuberonic acid + L-isoleucine  (system)
   Genes: BP2810 or BP3036 or BP3657 or BP3857

hydrogen production VI
1. hydrogenase;Fe hydrogenase;Ech hydrogenase, EC 1.12.7.2
   H2 + 2 Oxidized-ferredoxins ⇌ 2 H+ + 2 Reduced-ferredoxins  (system)
   Genes: BP0848

hydrogen production VIII
1. hydrogenase;Fe hydrogenase;Ech hydrogenase, EC 1.12.7.2
   H2 + 2 Oxidized-ferredoxins ⇌ 2 H+ + 2 Reduced-ferredoxins  (system)
   Genes: BP0848

L-glutamate degradation VII (to butanoate)
1. hydrogenase;Fe hydrogenase;Ech hydrogenase, EC 1.12.7.2
   H2 + 2 Oxidized-ferredoxins ⇌ 2 H+ + 2 Reduced-ferredoxins  (system)
   Genes: BP0848

hydrogen production III
1. hydrogenase;Fe hydrogenase;Ech hydrogenase, EC 1.12.7.2
   H2 + 2 Oxidized-ferredoxins ⇌ 2 H+ + 2 Reduced-ferredoxins  (system)
   Genes: BP0848

cyanide detoxification II
1. formamidase, EC 3.5.1.49
   formamide + H2O → ammonium + formate  (system)
   Genes: BP1516

sulfate reduction III (assimilatory)
1. assimilatory sulfite reductase (NADPH), EC 1.8.1.2
   3 NADPH + 5 H+ + sulfite → hydrogen sulfide + 3 NADP+ + 3 H2O  (system)
   Genes: BP1209
2. sulfate adenylyltransferase;ATP sulfurylase, EC 2.7.7.4
   ATP + H+ + sulfate ⇌ adenosine 5'-phosphosulfate + diphosphate  (system)
   Genes: BP0970A

sulfate reduction I (assimilatory)
1. assimilatory sulfite reductase (NADPH), EC 1.8.1.2
   3 NADPH + 5 H+ + sulfite → hydrogen sulfide + 3 NADP+ + 3 H2O  (system)
   Genes: BP1209

sulfate reduction II (assimilatory)
1. hydrogen sulfide:ferredoxin oxidoreductase;assimilatory sulfite reductase (ferredoxin), EC 1.8.7.1
   8 H+ + 6 Reduced-ferredoxins + sulfite → hydrogen sulfide + 6 Oxidized-ferredoxins + 3 H2O  (system)
   Genes: BP3432
2. sulfate adenylyltransferase;ATP sulfurylase, EC 2.7.7.4
   ATP + H+ + sulfate ⇌ adenosine 5'-phosphosulfate + diphosphate  (system)
   Genes: BP0970A

2-oxoglutarate decarboxylation to succinyl-CoA
1. oxoglutarate dehydrogenase;2-oxoglutarate decarboxylase, EC 1.2.4.2
   2-oxoglutarate + Oxo-glutarate-dehydrogenase-lipoyl + H+ → CO2 + Oxo-glutarate-dehydro-suc-DH-lipoyl  (system)
   Genes: BP1124
2. dihydrolipoyllysine-residue succinyltransferase;dihydrolipoyltranssuccinylase, EC 2.3.1.61
   Oxo-glutarate-dehydrogenase-DH-lipoyl + succinyl-CoA ⇌ CoA + Oxo-glutarate-dehydro-suc-DH-lipoyl  (system)
   Genes: BP1125

glycine biosynthesis IV
1. L-threonine aldolase, EC 4.1.2.48, 4.1.2.5
   L-threonine → acetaldehyde + glycine  (system)
   Genes: BP2407

L-threonine degradation IV
1. L-threonine aldolase, EC 4.1.2.48, 4.1.2.5
   L-threonine → acetaldehyde + glycine  (system)
   Genes: BP2407

ubiquinol-10 biosynthesis (eukaryotic)
1. 4-hydroxybenzoate decaprenyltransferase, EC 2.5.1.39
   4-Hydroxybenzoate + all-trans-decaprenyl diphosphate → 3-decaprenyl-4-hydroxybenzoate + diphosphate  (system)
   Genes: BP3684

ubiquinol-10 biosynthesis (prokaryotic)
1. 4-hydroxybenzoate decaprenyltransferase, EC 2.5.1.39
   4-Hydroxybenzoate + all-trans-decaprenyl diphosphate → 3-decaprenyl-4-hydroxybenzoate + diphosphate  (system)
   Genes: BP3684

lipoate biosynthesis and incorporation III (Bacillus)
1. lipoyl synthase, EC 2.8.1.8
   Octanoylated-domains + 2 Reduced-2Fe-2S-Ferredoxins + 2 S-adenosyl-L-methionine + 2 S-sulfanyl-[sulfur acceptor] → 2 5'-deoxyadenosine + Lipoyl-Protein-N6-lipoyllysine + 2 L-methionine + 2 Oxidized-2Fe-2S-Ferredoxins + 2 Unsulfurated-Sulfur-Acceptors  (system)
   Genes: BP0106

lipoate biosynthesis and incorporation II
1. lipoate-protein ligase;octanoate-non-lipoylated apo domain ligase, EC 6.3.1.20
   ATP + octanoate + 3-methylcrotonoyl-CoA-carboxylase-lysine → AMP + Octanoylated-domains + diphosphate + H+  (system)
   Genes: BP1297
2. lipoyl synthase, EC 2.8.1.8
   Octanoylated-domains + 2 Reduced-2Fe-2S-Ferredoxins + 2 S-adenosyl-L-methionine + 2 S-sulfanyl-[sulfur acceptor] → 2 5'-deoxyadenosine + Lipoyl-Protein-N6-lipoyllysine + 2 L-methionine + 2 Oxidized-2Fe-2S-Ferredoxins + 2 Unsulfurated-Sulfur-Acceptors  (system)
   Genes: BP0106

sulfoacetate degradation
1. sulfoacetate-CoA ligase
   ATP + CoA + sulfoacetate → AMP + sulfoacetyl-CoA + diphosphate  (system)
   Genes: BP0930
   Evidence: PMID 20693281

L-lysine biosynthesis IV
1. alpha-aminoadipate aminotransferase;L-2-aminoadipate aminotransferase;2-aminoadipate-2-oxoglutarate aminotransferase, EC 2.6.1.39
   2-oxoglutarate + L-2-aminoadipate ⇌ 2-oxoadipate + L-glutamate  (system)
   Genes: BP0412 or BP0559 or BP2292 or BP2580 or BP2599 or BP3156 or BP3685

L-lysine degradation XI (mammalian)
1. alpha-aminoadipate aminotransferase;L-2-aminoadipate aminotransferase;2-aminoadipate-2-oxoglutarate aminotransferase, EC 2.6.1.39
   2-oxoglutarate + L-2-aminoadipate ⇌ 2-oxoadipate + L-glutamate  (system)
   Genes: BP0412 or BP0559 or BP2292 or BP2580 or BP2599 or BP3156 or BP3685

trehalose biosynthesis IV
1. trehalose synthase, EC 5.4.99.16
   Maltose ⇌ alpha,alpha-trehalose  (system)
   Genes: BP1329

6-hydroxymethyl-dihydropterin diphosphate biosynthesis V (Pyrococcus)
1. 6-hydroxymethyl-7,8-dihydropterin pyrophosphokinase;ATP:2-amino-4-hydroxy-6-hydroxymethyl-7,8-dihydropteridine 6-diphosphotransferase;2-amino-4-hydroxy-6-hydroxymethyldihydropteridine pyrophosphokinase;2-amino-4-hydroxy-6-hydroxymethyldihydropteridine diphosphokinase, EC 2.7.6.3
   6-(hydroxymethyl)-7,8-dihydropterin + ATP → AMP + (7,8-dihydropterin-6-yl)methyl diphosphate + H+  (system)
   Genes: BP0238

6-hydroxymethyl-dihydropterin diphosphate biosynthesis IV (Plasmodium)
1. 6-hydroxymethyl-7,8-dihydropterin pyrophosphokinase;ATP:2-amino-4-hydroxy-6-hydroxymethyl-7,8-dihydropteridine 6-diphosphotransferase;2-amino-4-hydroxy-6-hydroxymethyldihydropteridine pyrophosphokinase;2-amino-4-hydroxy-6-hydroxymethyldihydropteridine diphosphokinase, EC 2.7.6.3
   6-(hydroxymethyl)-7,8-dihydropterin + ATP → AMP + (7,8-dihydropterin-6-yl)methyl diphosphate + H+  (system)
   Genes: BP0238

6-hydroxymethyl-dihydropterin diphosphate biosynthesis III (Chlamydia)
1. 6-hydroxymethyl-7,8-dihydropterin pyrophosphokinase;ATP:2-amino-4-hydroxy-6-hydroxymethyl-7,8-dihydropteridine 6-diphosphotransferase;2-amino-4-hydroxy-6-hydroxymethyldihydropteridine pyrophosphokinase;2-amino-4-hydroxy-6-hydroxymethyldihydropteridine diphosphokinase, EC 2.7.6.3
   6-(hydroxymethyl)-7,8-dihydropterin + ATP → AMP + (7,8-dihydropterin-6-yl)methyl diphosphate + H+  (system)
   Genes: BP0238
2. GTP cyclohydrolase II, EC 3.5.4.25
   GTP + 3 H2O → 2,5-diamino-6-(5-phospho-D-ribosylamino)pyrimidin-4(3H)-one + formate + diphosphate + 2 H+  (system)
   Genes: BP3484

6-hydroxymethyl-dihydropterin diphosphate biosynthesis I
1. 6-hydroxymethyl-7,8-dihydropterin pyrophosphokinase;ATP:2-amino-4-hydroxy-6-hydroxymethyl-7,8-dihydropteridine 6-diphosphotransferase;2-amino-4-hydroxy-6-hydroxymethyldihydropteridine pyrophosphokinase;2-amino-4-hydroxy-6-hydroxymethyldihydropteridine diphosphokinase, EC 2.7.6.3
   6-(hydroxymethyl)-7,8-dihydropterin + ATP → AMP + (7,8-dihydropterin-6-yl)methyl diphosphate + H+  (system)
   Genes: BP0238

6-hydroxymethyl-dihydropterin diphosphate biosynthesis II (Methanocaldococcus)
1. 6-hydroxymethyl-7,8-dihydropterin pyrophosphokinase;ATP:2-amino-4-hydroxy-6-hydroxymethyl-7,8-dihydropteridine 6-diphosphotransferase;2-amino-4-hydroxy-6-hydroxymethyldihydropteridine pyrophosphokinase;2-amino-4-hydroxy-6-hydroxymethyldihydropteridine diphosphokinase, EC 2.7.6.3
   6-(hydroxymethyl)-7,8-dihydropterin + ATP → AMP + (7,8-dihydropterin-6-yl)methyl diphosphate + H+  (system)
   Genes: BP0238

acetoin degradation
1. acetoin dehydrogenase, EC 2.3.1.190
   ACTN + CoA + NAD+ → acetaldehyde + acetyl-CoA + NADH + H+  (system)
   Genes: BP0629 or BP1126

sulfate reduction V (dissimilatory, to thiosulfate)
1. sulfate adenylyltransferase;ATP sulfurylase, EC 2.7.7.4
   ATP + H+ + sulfate ⇌ adenosine 5'-phosphosulfate + diphosphate  (system)
   Genes: BP0970A

sulfate reduction IV (dissimilatory, to hydrogen sufide))
1. sulfate adenylyltransferase;ATP sulfurylase, EC 2.7.7.4
   ATP + H+ + sulfate ⇌ adenosine 5'-phosphosulfate + diphosphate  (system)
   Genes: BP0970A

sulfate activation for sulfonation
1. sulfate adenylyltransferase;ATP sulfurylase, EC 2.7.7.4
   ATP + H+ + sulfate ⇌ adenosine 5'-phosphosulfate + diphosphate  (system)
   Genes: BP0970A

sulfite oxidation III
1. sulfate adenylyltransferase;ATP sulfurylase, EC 2.7.7.4
   ATP + H+ + sulfate ⇌ adenosine 5'-phosphosulfate + diphosphate  (system)
   Genes: BP0970A

mercaptosuccinate degradation
1. mercaptosuccinate dioxygenase
   2-mercaptosuccinate + oxygen → sulfinosuccinate + H+  (system)
   Genes: BP0818
   Evidence: PMID 25228698

flavonoid biosynthesis
1. 4-coumarate coenzyme A ligase;4-coumarate:CoA ligase;4-coumaroyl-CoA synthetase;4-coumarate-CoA ligase;4-coumarate--CoA ligase, EC 6.2.1.12
   ATP + CoA + 4-coumarate → AMP + 4-coumaroyl-CoA + diphosphate  (system)
   Genes: BP2870

6-gingerol analog biosynthesis (engineered)
1. 4-coumarate coenzyme A ligase;4-coumarate:CoA ligase;4-coumaroyl-CoA synthetase;4-coumarate-CoA ligase;4-coumarate--CoA ligase, EC 6.2.1.12
   ATP + CoA + 4-coumarate → AMP + 4-coumaroyl-CoA + diphosphate  (system)
   Genes: BP2870

phenylpropanoid biosynthesis
1. 4-coumarate coenzyme A ligase;4-coumarate:CoA ligase;4-coumaroyl-CoA synthetase;4-coumarate-CoA ligase;4-coumarate--CoA ligase, EC 6.2.1.12
   ATP + CoA + 4-coumarate → AMP + 4-coumaroyl-CoA + diphosphate  (system)
   Genes: BP2870

coumarins biosynthesis (engineered)
1. 4-coumarate coenzyme A ligase;4-coumarate:CoA ligase;4-coumaroyl-CoA synthetase;4-coumarate-CoA ligase;4-coumarate--CoA ligase, EC 6.2.1.12
   ATP + CoA + 4-coumarate → AMP + 4-coumaroyl-CoA + diphosphate  (system)
   Genes: BP2870

naringenin biosynthesis (engineered)
1. 4-coumarate coenzyme A ligase;4-coumarate:CoA ligase;4-coumaroyl-CoA synthetase;4-coumarate-CoA ligase;4-coumarate--CoA ligase, EC 6.2.1.12
   ATP + CoA + 4-coumarate → AMP + 4-coumaroyl-CoA + diphosphate  (system)
   Genes: BP2870

4-coumarate degradation (anaerobic)
1. 4-coumarate coenzyme A ligase;4-coumarate:CoA ligase;4-coumaroyl-CoA synthetase;4-coumarate-CoA ligase;4-coumarate--CoA ligase, EC 6.2.1.12
   ATP + CoA + 4-coumarate → AMP + 4-coumaroyl-CoA + diphosphate  (system)
   Genes: BP2870

umbelliferone biosynthesis
1. 4-coumarate coenzyme A ligase;4-coumarate:CoA ligase;4-coumaroyl-CoA synthetase;4-coumarate-CoA ligase;4-coumarate--CoA ligase, EC 6.2.1.12
   ATP + CoA + 4-coumarate → AMP + 4-coumaroyl-CoA + diphosphate  (system)
   Genes: BP2870

4-hydroxybenzoate biosynthesis V
1. 4-coumarate coenzyme A ligase;4-coumarate:CoA ligase;4-coumaroyl-CoA synthetase;4-coumarate-CoA ligase;4-coumarate--CoA ligase, EC 6.2.1.12
   ATP + CoA + 4-coumarate → AMP + 4-coumaroyl-CoA + diphosphate  (system)
   Genes: BP2870

phaselate biosynthesis
1. 4-coumarate coenzyme A ligase;4-coumarate:CoA ligase;4-coumaroyl-CoA synthetase;4-coumarate-CoA ligase;4-coumarate--CoA ligase, EC 6.2.1.12
   ATP + CoA + 4-coumarate → AMP + 4-coumaroyl-CoA + diphosphate  (system)
   Genes: BP2870

xanthohumol biosynthesis
1. 4-coumarate coenzyme A ligase;4-coumarate:CoA ligase;4-coumaroyl-CoA synthetase;4-coumarate-CoA ligase;4-coumarate--CoA ligase, EC 6.2.1.12
   ATP + CoA + 4-coumarate → AMP + 4-coumaroyl-CoA + diphosphate  (system)
   Genes: BP2870

benzoyl-CoA degradation I (aerobic)
1. beta-ketoadipyl-CoA thiolase;succinyl-CoA:acetyl-CoA C-succinyltransferase;beta-ketoadipyl CoA thiolase;3-oxoadipyl-CoA thiolase, EC 2.3.1.174
   3-oxoadipyl-CoA + CoA → acetyl-CoA + succinyl-CoA  (system)
   Genes: BP2759

coenzyme M biosynthesis I
1. (2R)-phospho-3-sulfolactate synthase, EC 4.4.1.19
   phosphoenolpyruvate + H+ + sulfite → (2R)-phospho-3-sulfolactate  (system)
   Genes: BP0923
2. (2R)-3-sulfolactate dehydrogenase;(R)-sulfolactate dehydrogenase, EC 1.1.1.337
   (2R)-3-sulfolactate + NAD+ ⇌ 3-sulfopyruvate + NADH + H+  (system)
   Genes: BP2780
   Evidence: PMID 10850983, 11451450, 15758220

4-aminobutanoate degradation V
1. butyryl-CoA dehydrogenase;butanoyl-CoA dehydrogenase, EC 1.3.8.1
   crotonyl-CoA + ETF-Reduced → butanoyl-CoA + ETF-Oxidized + H+  (system)
   Genes: BP0310 or BP0634
   Evidence: PMID 13130521, 13319294, 13130522, 7601336
2. 4-aminobutyrate aminotransferase;gamma-aminobutyrate transaminase;4-aminobutyrate transaminase, EC 2.6.1.19
   2-oxoglutarate + 4-aminobutanoate ⇌ L-glutamate + succinate semialdehyde  (system)
   Genes: BP1977 or BP2298

succinate fermentation to butanoate
1. butyryl-CoA dehydrogenase;butanoyl-CoA dehydrogenase, EC 1.3.8.1
   crotonyl-CoA + ETF-Reduced → butanoyl-CoA + ETF-Oxidized + H+  (system)
   Genes: BP0310 or BP0634
   Evidence: PMID 13130521, 13319294, 13130522, 7601336
2. succinyl-CoA:acetate CoA-transferase;acetyl:succinate CoA-transferase;succinyl-CoA:CoA transferase, EC 2.8.3.18
   acetate + succinyl-CoA ⇌ acetyl-CoA + succinate  (system)
   Genes: BP2031

mycolate biosynthesis
1. cis,cis-delta3,21-C402:2-[acyl-carrier protein]:malonyl-[acyl-carrier protein] malonyltransferase;beta ketoacyl-acyl carrier protein synthase II
   Malonyl-acyl-carrierprotein- + H+ + a cis,cis-delta3,21-C40:2-[acp] → Acyl carrier protein + CO2 + a cis,cis-delta5,23-3-oxo-C42:2-[acp]  (system)
   Genes: BP1516
2. beta ketoacyl-acyl carrier protein synthase II;cis,cis-delta15,33-C52:2-[acyl-carrier protein]:malonyl-[acyl-carrier protein] malonyltransferase
   Malonyl-acyl-carrierprotein- + H+ + a cis,cis-delta15,33-C52:2-[acp] → Acyl carrier protein + CO2 + a cis,cis-delta17,35-3-oxo-C54:2-[acp]  (system)
   Genes: BP3560

DIBOA-glucoside biosynthesis
1. ;indole-3-glycerol phosphate lyase;indoleglycerol phosphate aldolase;Indole-3-glycerol phosphate lyase, EC 4.1.2.8
   (1S,2R)-1-C-(indol-3-yl)glycerol 3-phosphate ⇌ D-glyceraldehyde 3-phosphate + indole  (system)
   Genes: BP3590

myo-inositol degradation I
1. 2-deoxy-5-keto-D-gluconate 6-phosphate aldolase;5-dehydro-2-deoxyphosphogluconate aldolase, EC 4.1.2.29
   5-dehydro-2-deoxy-D-gluconate 6-phosphate → glycerone phosphate + 3-oxopropanoate  (system)
   Genes: BP1519

putrescine biosynthesis II
1. arginine decarboxylase, degradative;arginine decarboxylase, biosynthetic;pyruvoyl-dependent arginine decarboxylase, EC 4.1.1.19
   L-arginine + H+ ⇌ agmatine + CO2  (system)
   Genes: BP0190

spermidine biosynthesis III
1. arginine decarboxylase, degradative;arginine decarboxylase, biosynthetic;pyruvoyl-dependent arginine decarboxylase, EC 4.1.1.19
   L-arginine + H+ ⇌ agmatine + CO2  (system)
   Genes: BP0190

putrescine biosynthesis I
1. arginine decarboxylase, degradative;arginine decarboxylase, biosynthetic;pyruvoyl-dependent arginine decarboxylase, EC 4.1.1.19
   L-arginine + H+ ⇌ agmatine + CO2  (system)
   Genes: BP0190

arginine dependent acid resistance
1. arginine decarboxylase, degradative;arginine decarboxylase, biosynthetic;pyruvoyl-dependent arginine decarboxylase, EC 4.1.1.19
   L-arginine + H+ ⇌ agmatine + CO2  (system)
   Genes: BP0190

L-arginine degradation IV (arginine decarboxylase/agmatine deiminase pathway)
1. arginine decarboxylase, degradative;arginine decarboxylase, biosynthetic;pyruvoyl-dependent arginine decarboxylase, EC 4.1.1.19
   L-arginine + H+ ⇌ agmatine + CO2  (system)
   Genes: BP0190

L-arginine degradation III (arginine decarboxylase/agmatinase pathway)
1. arginine decarboxylase, degradative;arginine decarboxylase, biosynthetic;pyruvoyl-dependent arginine decarboxylase, EC 4.1.1.19
   L-arginine + H+ ⇌ agmatine + CO2  (system)
   Genes: BP0190

mandelate degradation I
1. (S)-2-hydroxy-2-phenylacetate:acceptor 2-oxidoreductase, EC 1.1.99.31
   an oxidized electron carrier + (S)-mandelate → A(H2) + phenylglyoxylate  (system)
   Genes: BP1293 or BP1669

[2Fe-2S] iron-sulfur cluster biosynthesis
1. cysteine desulfurase;L-cysteine desulfurase, EC 2.8.1.7
   L-cysteine + -Cys- → L-alanine + 3-disulfanylalanine residue  (system)
   Genes: BP1799

D-galactarate degradation II
1. alpha-ketoglutarate semialdehyde dehydrogenase;2,5-dioxopentanoate dehydrogenase;alpha-ketoglutaric semialdehyde dehydrogenase, EC 1.2.1.26
   2,5-dioxopentanoate + NADP+ + H2O → 2-oxoglutarate + NADPH + 2 H+  (system)
   Genes: BP0207 or BP0360

D-glucarate degradation II
1. alpha-ketoglutarate semialdehyde dehydrogenase;2,5-dioxopentanoate dehydrogenase;alpha-ketoglutaric semialdehyde dehydrogenase, EC 1.2.1.26
   2,5-dioxopentanoate + NADP+ + H2O → 2-oxoglutarate + NADPH + 2 H+  (system)
   Genes: BP0207 or BP0360

D-glucuronate degradation II
1. alpha-ketoglutarate semialdehyde dehydrogenase;2,5-dioxopentanoate dehydrogenase;alpha-ketoglutaric semialdehyde dehydrogenase, EC 1.2.1.26
   2,5-dioxopentanoate + NADP+ + H2O → 2-oxoglutarate + NADPH + 2 H+  (system)
   Genes: BP0207 or BP0360

D-galacturonate degradation II
1. alpha-ketoglutarate semialdehyde dehydrogenase;2,5-dioxopentanoate dehydrogenase;alpha-ketoglutaric semialdehyde dehydrogenase, EC 1.2.1.26
   2,5-dioxopentanoate + NADP+ + H2O → 2-oxoglutarate + NADPH + 2 H+  (system)
   Genes: BP0207 or BP0360

xylose degradation III
1. alpha-ketoglutarate semialdehyde dehydrogenase;2,5-dioxopentanoate dehydrogenase;alpha-ketoglutaric semialdehyde dehydrogenase, EC 1.2.1.26
   2,5-dioxopentanoate + NADP+ + H2O → 2-oxoglutarate + NADPH + 2 H+  (system)
   Genes: BP0207 or BP0360

trans-4-hydroxy-L-proline degradation II
1. alpha-ketoglutarate semialdehyde dehydrogenase;2,5-dioxopentanoate dehydrogenase;alpha-ketoglutaric semialdehyde dehydrogenase, EC 1.2.1.26
   2,5-dioxopentanoate + NADP+ + H2O → 2-oxoglutarate + NADPH + 2 H+  (system)
   Genes: BP0207 or BP0360

methylamine degradation II
1. N-methyl-L-glutamate synthase, EC 2.1.1.21
   N5-methyl-L-glutamine + H2O ⇌ ammonium + N-methyl-L-glutamate  (system)
   Genes: BP3521
   Evidence: PMID 20472738

heme a biosynthesis
1. heme o synthase;heme O synthase
   (2E,6E)-farnesyl diphosphate + ferroheme b + H2O → ferroheme o + diphosphate  (system)
   Genes: BP3735

meso-butanediol biosynthesis I
1. [(R)-acetoin forming]-meso-2,3-butanediol dehydrogenase;(R,S)-butanediol dehydrogenase [(R)-acetoin-forming]
   (R,S)-2,3-butanediol + NAD+ ⇌ (R)-acetoin + NADH + H+  (system)
   Genes: BP1923 or BP2853

Kdo8N transfer to lipid IVA
1. 8-amino-3,8-dideoxy-D-manno-octulosonate kinase, EC 2.7.1.166
   ATP + alpha-Kdo8N-(2rarr6)-lipid IVA → ADP + 4-O-phospho-alpha-Kdo8N-(2rarr6)-lipid IVA + H+  (system)
   Genes: BP2349

L-glutamate degradation VI (to pyruvate)
1. 3-methylaspartase;methylaspartate ammonia-lyase, EC 4.3.1.2
   (2S, 3S)-3-methylaspartate ⇌ ammonium + mesaconate  (system)
   Genes: BP0806 or BP3177

cyanurate degradation
1. biuret hydrolase;biuret amidohydrolase, EC 3.5.1.84
   biuret + H2O → ammonium + urea-1-carboxylate  (system)
   Genes: BP1874
2. allophanate hydrolase, EC 3.5.1.54
   urea-1-carboxylate + 3 H+ + H2O → 2 ammonium + 2 CO2  (system)
   Genes: BP0151

3,3'-thiodipropanoate degradation
1. 3-mercaptopropionate dioxygenase
   3-mercaptopropanoate + oxygen → 3-sulfinopropionate + H+  (system)
   Genes: BP3320
   Evidence: PMID 23354747
2. acyl-CoA:3-sulfinopropionate CoA-transferase
   ACYL-COA + 3-sulfinopropionate → 3-sulfinopropanoyl-CoA + Carboxylates  (system)
   Genes: BP0143 or BP0199 or BP0253 or BP0642 or BP1779 or BP2559 or BP3188 or BP3841
   Evidence: PMID 23354747

glycolate and glyoxylate degradation III
1. glycolate dehydrogenase;glycolate oxidase, EC 1.1.99.14
   an oxidized electron carrier + glycolate → A(H2) + glyoxylate  (system)
   Genes: BP2903 or BP2904 or BP2905

acridone alkaloid biosynthesis
1. anthranilate synthase, EC 4.1.3.27
   chorismate + L-glutamine ⇌ anthranilate + L-glutamate + H+ + pyruvate  (system)
   Genes: BP3262 or BP3263 or BP3264

L-selenocysteine biosynthesis II (archaea and eukaryotes)
1. L-serine:tRNASec ligase (AMP-forming);seryl-tRNAsec synthetase, EC 6.1.1.11
   ATP + L-serine + ALA-tRNAs → AMP + L-seryl-SEC-tRNAs + diphosphate  (system)
   Genes: BP2470

L-selenocysteine biosynthesis I (bacteria)
1. L-serine:tRNASec ligase (AMP-forming);seryl-tRNAsec synthetase, EC 6.1.1.11
   ATP + L-serine + ALA-tRNAs → AMP + L-seryl-SEC-tRNAs + diphosphate  (system)
   Genes: BP2470

stachyose degradation
1. UDP-glucose pyrophosphorylase;UTP-glucose-1-phosphate uridylyltransferase;UTP:glucose-1-phosphate uridylyltransferase;UDP-galactose/glucose pyrophosphorylase;UDP-D-glucose pyrophosphorylase;UTP--glucose-1-phosphate uridylyltransferase;UTPmdashglucose-1-phosphate uridylyltransferase, EC 2.7.7.64, 2.7.7.9
   alpha-D-glucopyranose 1-phosphate + H+ + UTP ⇌ UDP-alpha-D-glucose + diphosphate  (system)
   Genes: BP3403
   Evidence: PMID 16829585

juvenile hormone III biosynthesis I
1. farnesyl diphosphate phosphatase;farnesyl diphosphate phosphohydrolase, EC 3.6.1.68
   (2E,6E)-farnesyl diphosphate + H2O → (2E,6E)-farnesyl phosphate + H+ + phosphate  (system)
   Genes: BP1904
   Evidence: PMID 19168029

biotin biosynthesis from 8-amino-7-oxononanoate I
1. 7,8-diaminopelargonic acid aminotransferase;7,8-diaminopelargonic acid synthase, EC 2.6.1.62
   8-amino-7-oxononanoate + S-adenosyl-L-methionine ⇌ 7,8-diaminopelargonate + S-adenosyl-4-methylthio-2-oxobutanoate  (system)
   Genes: BP2165
2. biotin synthase, EC 2.8.1.6
   dethiobiotin + 2 Reduced-2Fe-2S-Ferredoxins + 2 S-adenosyl-L-methionine + S-sulfanyl-[sulfur acceptor] → biotin + 2 5'-deoxyadenosine + 2 L-methionine + 2 Oxidized-2Fe-2S-Ferredoxins + Unsulfurated-Sulfur-Acceptors  (system)
   Genes: BP2718

formaldehyde oxidation II (glutathione-dependent)
1. S-hydroxymethyl-glutathione dehydrogenase;NAD- and glutathione-dependent formaldehyde dehydrogenase;hydroxymethylglutathione dehydrogenase, EC 1.1.1.284
   NAD(P)+ + S-(hydroxymethyl)glutathione → S-formylglutathione + NADH-P-OR-NOP + H+  (system)
   Genes: BP3751
2. S-formylglutathione hydrolase, EC 3.1.2.12
   S-formylglutathione + H2O → formate + glutathione + H+  (system)
   Genes: BP3750

thioredoxin pathway
1. thioredoxin reductase, EC 1.8.1.9
   NADPH + Ox-Thioredoxin + H+ → NADP+ + Red-Thioredoxin  (system)
   Genes: BP2474

indole-3-acetate biosynthesis II
1. L-tryptophan:pyruvate aminotransferase;tryptophanmdashpyruvate aminotransferase, EC 2.6.1.99
   pyruvate + L-tryptophan ⇌ (indol-3-yl)pyruvate + L-alanine  (system)
   Genes: BP2194 or BP3769
   Evidence: PMID 18394996

indolmycin biosynthesis
1. L-tryptophan:pyruvate aminotransferase;tryptophanmdashpyruvate aminotransferase, EC 2.6.1.99
   pyruvate + L-tryptophan ⇌ (indol-3-yl)pyruvate + L-alanine  (system)
   Genes: BP2194 or BP3769
   Evidence: PMID 18394996

indole-3-acetate biosynthesis I
1. L-tryptophan:pyruvate aminotransferase;tryptophanmdashpyruvate aminotransferase, EC 2.6.1.99
   pyruvate + L-tryptophan ⇌ (indol-3-yl)pyruvate + L-alanine  (system)
   Genes: BP2194 or BP3769
   Evidence: PMID 18394996

2-oxoisovalerate decarboxylation to isobutanoyl-CoA
1. 2-keto-isovalerate dehydrogenase component;3-methyl-2-oxobutanoate dehydrogenase, EC 1.2.4.4
   3-methyl-2-oxobutanoate + BCAA-dehydrogenase-lipoyl + H+ ⇌ BCAA-dehydrogenase-2MP-DH-lipoyl + CO2  (system)
   Genes: BP0628

putrescine degradation V
1. polyamine aminotransferase;putrescine aminotransferase
   putrescine + pyruvate ⇌ 4-aminobutanal + L-alanine  (system)
   Genes: BP3157

propanoyl-CoA degradation II
1. 3-hydroxypropionyl-CoA dehydratase;D-specific acryloyl-CoA hydratase, EC 4.2.1.116
   3-hydroxypropanoyl-CoA ⇌ acryloyl-CoA + H2O  (system)
   Genes: BP0029 or BP0145 or BP0627 or BP0662 or BP1808 or BP2063 or BP2093 or BP3304 or BP3844
2. propanoyl-CoA oxidase, EC 1.3.3.6
   oxygen + propanoyl-CoA → acryloyl-CoA + hydrogen peroxide  (system)
   Genes: BP1537
   Evidence: PMID 24497638

UTP and CTP dephosphorylation I
1. CTP synthase;CTP synthetase, EC 6.3.4.2
   ATP + L-glutamine + UTP + H2O → ADP + CTP + L-glutamate + 2 H+ + phosphate  (system)
   Genes: BP2389

UTP and CTP dephosphorylation II
1. CTP synthase;CTP synthetase, EC 6.3.4.2
   ATP + L-glutamine + UTP + H2O → ADP + CTP + L-glutamate + 2 H+ + phosphate  (system)
   Genes: BP2389

biotin biosynthesis from 8-amino-7-oxononanoate II
1. biotin synthase, EC 2.8.1.6
   dethiobiotin + 2 Reduced-2Fe-2S-Ferredoxins + 2 S-adenosyl-L-methionine + S-sulfanyl-[sulfur acceptor] → biotin + 2 5'-deoxyadenosine + 2 L-methionine + 2 Oxidized-2Fe-2S-Ferredoxins + Unsulfurated-Sulfur-Acceptors  (system)
   Genes: BP2718

CMP-legionaminate biosynthesis I
1. L-glutaminemdashD-fructose-6-phosphate aminotransferase;glutamine:fructose-6-phosphate amidotransferase;D-glucosamine-6-phosphate synthase;glucosamine:fructose-6-phosphate aminotransferase;glucosamine-fructose-6-phosphate aminotransferase, EC 2.6.1.16
   beta-D-fructofuranose 6-phosphate + L-glutamine ⇌ D-Glucosamine phosphate + L-glutamate  (system)
   Genes: BP0666
2. phosphoglucosamine mutase, EC 5.4.2.10
   D-Glucosamine phosphate ⇌ D-glucosamine 1-phosphate  (system)
   Genes: BP1075

4-toluenecarboxylate degradation
1. 4-carboxybenzyl alcohol dehydrogenase
   4-carboxybenzyl alcohol + NAD+ ⇌ 4-carboxybenzaldehyde + NADH + H+  (system)
   Genes: BP0466

carbon tetrachloride degradation II
1. NADP-dependent formate dehydrogenase, EC 1.2.1.43
   formate + NADP+ ⇌ CO2 + NADPH  (system)
   Genes: BP1472

fermentation to 2-methylbutanoate
1. 3-hydroxy-2-methylbutyryl-CoA dehydrogenase;2-methylacetoacetyl-coenzyme A reductase, EC 1.1.1.178
   (2S,3S)-3-hydroxy-2-methylbutanoyl-CoA + NAD+ ⇌ 2-methylacetoacetyl-CoA + NADH + H+  (system)
   Genes: BP2770

L-phenylalanine degradation I (aerobic)
1. pterin-4-alpha-carbinolamine dehydratase;pterin-4alpha-carbinolamine dehydratase, EC 4.2.1.96
   4alpha-hydroxy-tetrahydrobiopterin → 7,8-di-H-biopterin + H2O  (system)
   Genes: BP3325

UDP-alpha-D-glucuronate biosynthesis (from UDP-glucose)
1. UDP-glucose 6-dehydrogenase;UDP-glucose dehydrogenase, EC 1.1.1.22
   UDP-alpha-D-glucose + 2 NAD+ + H2O → 2 NADH + 3 H+ + UDP-alpha-D-glucuronate  (system)
   Genes: BP3728

3,6-anhydro-alpha-L-galactopyranose degradation
1. 2-dehydro-3-deoxy-D-gluconate 5-dehydrogenase;2,5-didehydro-3-deoxy-L-galactonate 5-reductase;2-keto-3-deoxy-D-gluconate dehydrogenase, EC 1.1.1.127
   2-dehydro-3-deoxy-D-gluconate + NAD+ ⇌ 3-deoxy-D-glycero-2,5-hexodiulosonate + NADH + H+  (system)
   Genes: BP0229

4-deoxy-L-threo-hex-4-enopyranuronate degradation
1. 2-dehydro-3-deoxy-D-gluconate 5-dehydrogenase;2,5-didehydro-3-deoxy-L-galactonate 5-reductase;2-keto-3-deoxy-D-gluconate dehydrogenase, EC 1.1.1.127
   2-dehydro-3-deoxy-D-gluconate + NAD+ ⇌ 3-deoxy-D-glycero-2,5-hexodiulosonate + NADH + H+  (system)
   Genes: BP0229